Streptomycin biosynthesis in Carnobacterium maltaromaticum
Subsystem of Carnobacterium_maltaromaticum_S41_bc36__testmultiplegenomes.RAST.fbamodel (TheMEMOLab/SalmonMicrobialGenomeAtlas_SMGA), a genome-scale metabolic model of Carnobacterium maltaromaticum. It holds 7 reactions and 11 genes.
The model file names no subsystems; reactions are grouped by the subsystem or pathway that their identifiers have in BiGG, VMH, KEGG or MetaCyc, so a group may be only a fragment of its pathway.

reaction | equation | compartment | EC | gene rule | PMID
rxn00216_c0: ATP:D-glucose 6-phosphotransferase | ATP + D-Glucose <-> ADP + H+ + D-glucose-6-phosphate | cytosol_0 | 2.7.1.1, 2.7.1.2 | Carnobacterium_maltaromaticum_S41_bc36__testmultiplegenomes.RAST.CDS.2346 | -
rxn01675_c0: dTTP:alpha-D-glucose-1-phosphate thymidylyltransferase | Glucose-1-phosphate + TTP -> PPi + dTDPglucose | cytosol_0 | 2.7.7.24 | Carnobacterium_maltaromaticum_S41_bc36__testmultiplegenomes.RAST.CDS.3063 or Carnobacterium_maltaromaticum_S41_bc36__testmultiplegenomes.RAST.CDS.3062 | -
rxn01997_c0: dTDPglucose 4,6-hydro-lyase | dTDPglucose -> H2O + dTDP-4-oxo-6-deoxy-D-glucose | cytosol_0 | 4.2.1.46 | Carnobacterium_maltaromaticum_S41_bc36__testmultiplegenomes.RAST.CDS.3060 | -
rxn02000_c0: dTDP-4-dehydro-6-deoxy-D-glucose 3,5-epimerase | dTDP-4-oxo-6-deoxy-D-glucose <-> dTDP-4-oxo-L-rhamnose | cytosol_0 | 5.1.3.13 | Carnobacterium_maltaromaticum_S41_bc36__testmultiplegenomes.RAST.CDS.3061 | -
rxn02003_c0: dTDP-6-deoxy-L-mannose:NADP+ 4-oxidoreductase | NADP + dTDP-rhamnose <-> NADPH + H+ + dTDP-4-oxo-L-rhamnose | cytosol_0 | 1.1.1.133 | Carnobacterium_maltaromaticum_S41_bc36__testmultiplegenomes.RAST.CDS.3059 | -
rxn00883_c0: 1D myo Inositol 3 phosphate phosphohydrolase | H2O + Inositol 3-phosphate -> Phosphate + L-Inositol | cytosol_0 | 3.1.3.25 | Carnobacterium_maltaromaticum_S41_bc36__testmultiplegenomes.RAST.CDS.1582 | -
rxn00879_c0: myo-Inositol:NAD+ 2-oxidoreductase | NAD + L-Inositol <-> NADH + H+ + 2-Inosose | cytosol_0 | 1.1.1.18 | (Carnobacterium_maltaromaticum_S41_bc36__testmultiplegenomes.RAST.CDS.2590 or Carnobacterium_maltaromaticum_S41_bc36__testmultiplegenomes.RAST.CDS.841) or (Carnobacterium_maltaromaticum_S41_bc36__testmultiplegenomes.RAST.CDS.2588 or Carnobacterium_maltaromaticum_S41_bc36__testmultiplegenomes.RAST.CDS.835) or (Carnobacterium_maltaromaticum_S41_bc36__testmultiplegenomes.RAST.CDS.841 or Carnobacterium_maltaromaticum_S41_bc36__testmultiplegenomes.RAST.CDS.2590) | -

Genes: Carnobacterium_maltaromaticum_S41_bc36__testmultiplegenomes.RAST.CDS.2346, Carnobacterium_maltaromaticum_S41_bc36__testmultiplegenomes.RAST.CDS.3061, Carnobacterium_maltaromaticum_S41_bc36__testmultiplegenomes.RAST.CDS.3060, Carnobacterium_maltaromaticum_S41_bc36__testmultiplegenomes.RAST.CDS.2590, Carnobacterium_maltaromaticum_S41_bc36__testmultiplegenomes.RAST.CDS.841, Carnobacterium_maltaromaticum_S41_bc36__testmultiplegenomes.RAST.CDS.2588, Carnobacterium_maltaromaticum_S41_bc36__testmultiplegenomes.RAST.CDS.835, Carnobacterium_maltaromaticum_S41_bc36__testmultiplegenomes.RAST.CDS.3063, Carnobacterium_maltaromaticum_S41_bc36__testmultiplegenomes.RAST.CDS.3062, Carnobacterium_maltaromaticum_S41_bc36__testmultiplegenomes.RAST.CDS.1582, Carnobacterium_maltaromaticum_S41_bc36__testmultiplegenomes.RAST.CDS.3059